Benzoate degradation in Xylella fastidiosa (strain M23)
Subsystem of Path2Models BMID000000141017, a genome-scale metabolic model of Xylella fastidiosa (strain M23). It holds 3 reactions and 2 genes.
The model assigns no subsystems; reactions are grouped by the KEGG pathway of their KEGG reaction, so a group may be only a fragment of its pathway. Arrows are two-way because the pipeline did not curate directions.

1. benzene,NADH:oxygene 1,2-oxidoreductase, EC 1.14.12.3
   H(+) + NADH(2-) + benzene + dioxygen <=> cis-1,2-dihydrobenzene-1,2-diol + NAD(+)  (intracellular)
   Genes: XfasM23_0725

2. acetaldehyde:NAD+ oxidoreductase (CoA-acetylating), EC 1.2.1.10
   H(+) + NADH(2-) + acetyl-CoA(4-) <=> CoA + acetaldehyde + NAD(+)  (intracellular)

3. (S)-3-Hydroxybutanoyl-CoA hydro-lyase, EC 4.2.1.-, 4.2.1.116, 4.2.1.17, 4.2.1.55
   H2O + crotonoyl-CoA(4-) <=> (S)-3-hydroxybutanoyl-CoA(4-)  (intracellular)
   Genes: MetaCyc_GJJI_423_MONOMER

Genes: XfasM23_0725, MetaCyc_GJJI_423_MONOMER